A KEGG organism pathway
Organism: Fervidobacterium islandicum (Prokaryotes > Bacteria > Thermotogota > Fervidobacterium) (part 5 of 5)
Derived from the reference map by orthology, which does not show that the pathway is active here.

Further reactions:
  4-Guanidinobutanamide <=> 4-Guanidinobutanoate. 4-Guanidinobutanamide + H2O <=> 4-Guanidinobutanoate + Ammonia (R03180, EC 3.5.1.4). Catalysed by amidase: NA23_00850.
  Indole <=> L-Tryptophan. L-Serine + Indole <=> L-Tryptophan + H2O (R00674, EC 4.2.1.20). Catalysed by tryptophan synthase beta chain: NA23_06285.
  D-Gluconic acid <=> 6-Phospho-D-gluconate. ATP + D-Gluconic acid <=> ADP + 6-Phospho-D-gluconate (R01737, EC 2.7.1.12). Catalysed by gluconokinase: NA23_00770, NA23_00785.
  O-Phospho-L-serine <=> L-Cysteine. O-Phospho-L-serine + Hydrogen sulfide <=> L-Cysteine + Orthophosphate (R07274, EC 2.5.1.47). Catalysed by cysteine synthase: NA23_02890.
  Thymine <=> Thymidine. Thymidine + Orthophosphate <=> Thymine + 2-Deoxy-D-ribose 1-phosphate (R01570, EC 2.4.2.2). Catalysed by pyrimidine-nucleoside phosphorylase: NA23_00405.
  Thymidine <=> dTMP. ATP + Thymidine <=> ADP + dTMP (R01567, EC 2.7.1.21). Catalysed by thymidine kinase: NA23_04960.
  dTTP <=> dTMP. dTTP + H2O <=> dTMP + Diphosphate (R11323, EC 3.6.1.9, 3.6.1.-). Catalysed by nucleoside triphosphate diphosphatase: mazG; nucleoside triphosphate pyrophosphatase: NA23_03260.
  Thymidine <=> dTMP. dTMP + H2O <=> Thymidine + Orthophosphate (R01569, EC 3.1.3.5). Catalysed by 5'/3'-nucleotidase: surE; 5'-nucleotidase / UDP-sugar diphosphatase: NA23_04490.
  Biotin <=> Biotinyl-5'-AMP. ATP + Biotin <=> Diphosphate + Biotinyl-5'-AMP (R01074, EC 6.3.4.15). Catalysed by BirA family transcriptional regulator, biotin operon repressor / biotin---[acetyl-CoA-carboxylase] ligase: NA23_08140.
  Biotinyl-5'-AMP <=> Holo-[carboxylase]. Biotinyl-5'-AMP + Apo-[carboxylase] <=> AMP + Holo-[carboxylase] (R05145, EC 6.3.4.15). Catalysed by BirA family transcriptional regulator, biotin operon repressor / biotin---[acetyl-CoA-carboxylase] ligase: NA23_08140.
  alpha-Maltose 1-phosphate <=> Amylose. alpha-Maltose 1-phosphate + Amylose(n) <=> Orthophosphate + Amylose(n+2) (R09994, EC 2.4.99.16). Catalysed by starch synthase (maltosyl-transferring): NA23_07170.
  Starch <=> Dextrin. Starch <=> Dextrin + Maltose (R02112, EC 3.2.1.1, 3.2.1.133). Catalysed by alpha-amylase: NA23_07330, NA23_09645; cyclomaltodextrinase / maltogenic alpha-amylase / neopullulanase: NA23_01670.
  Cyclomaltodextrin <=> Maltodextrin. Cyclomaltodextrin + H2O <=> Maltodextrin (R03122, EC 3.2.1.54). Catalysed by cyclomaltodextrinase / maltogenic alpha-amylase / neopullulanase: NA23_01670.
  Maltodextrin <=> Maltose. Maltodextrin + H2O <=> Maltose (R11262, EC 3.2.1.1, 3.2.1.133). Catalysed by alpha-amylase: NA23_07330, NA23_09645; cyclomaltodextrinase / maltogenic alpha-amylase / neopullulanase: NA23_01670.
  Maltose <=> D-Glucose. Maltose + H2O <=> 2 D-Glucose (R00028, EC 3.2.1.20). Catalysed by alpha-glucosidase: NA23_09030.
  S-Adenosyl-L-homocysteine <=> S-Inosyl-L-homocysteine. S-Adenosyl-L-homocysteine + H2O <=> S-Inosyl-L-homocysteine + Ammonia (R00193, EC 3.5.4.28). Catalysed by 5-methylthioadenosine/S-adenosylhomocysteine deaminase: NA23_03655.
  Tetrahydrobiopterin <=> 7,8-Dihydrobiopterin. Tetrahydrobiopterin + NADP+ <=> 7,8-Dihydrobiopterin + NADPH + H+ (R11765, EC 1.5.1.3). Catalysed by dihydrofolate reductase: NA23_00130.
  Naringenin <=> Naringenin 7-O-beta-D-glucoside. Naringenin 7-O-beta-D-glucoside + H2O <=> Naringenin + beta-D-Glucose (R13081, EC 3.2.1.21). Catalysed by beta-glucosidase: NA23_02495, NA23_03895, bglX; beta-glucosidase: NA23_00190.
  (S)-4-Hydroxymandelonitrile <=> Dhurrin. Dhurrin + H2O <=> (S)-4-Hydroxymandelonitrile + beta-D-Glucose (R10035, EC 3.2.1.21). Catalysed by beta-glucosidase: NA23_02495, NA23_03895, bglX; beta-glucosidase: NA23_00190.
  N-Acylsphingosine <=> Glucosylceramide. Glucosylceramide + H2O <=> D-Glucose + N-Acylsphingosine (R01498, EC 3.2.1.45). Catalysed by glucosylceramidase: NA23_02550.
  Propanoate <=> Propanoyl phosphate. ATP + Propanoate <=> ADP + Propanoyl phosphate (R01353, EC 2.7.2.1). Catalysed by acetate kinase: NA23_02770.
  D-Tagatose 6-phosphate <=> D-Tagatose 1,6-bisphosphate. D-Tagatose 6-phosphate + ATP <=> D-Tagatose 1,6-bisphosphate + ADP (R03236, EC 2.7.1.11). Catalysed by 6-phosphofructokinase 1: pfkA; 6-phosphofructokinase 2: NA23_08785; ATP-dependent phosphofructokinase / diphosphate-dependent phosphofructokinase: NA23_07300, NA23_08660.
  D-Tagatose 6-phosphate <=> D-Tagatose 1,6-bisphosphate. CTP + D-Tagatose 6-phosphate <=> CDP + D-Tagatose 1,6-bisphosphate (R03237, EC 2.7.1.11). Catalysed by 6-phosphofructokinase 1: pfkA; 6-phosphofructokinase 2: NA23_08785.
  D-Tagatose 6-phosphate <=> D-Tagatose 1,6-bisphosphate. UTP + D-Tagatose 6-phosphate <=> UDP + D-Tagatose 1,6-bisphosphate (R03238, EC 2.7.1.11). Catalysed by 6-phosphofructokinase 1: pfkA; 6-phosphofructokinase 2: NA23_08785.
  D-Tagatose 6-phosphate <=> D-Tagatose 1,6-bisphosphate. ITP + D-Tagatose 6-phosphate <=> IDP + D-Tagatose 1,6-bisphosphate (R03239, EC 2.7.1.11). Catalysed by 6-phosphofructokinase 1: pfkA; 6-phosphofructokinase 2: NA23_08785.
  Glycerone <=> Glycerol. Glycerol + NAD+ <=> Glycerone + NADH + H+ (R01034, EC 1.1.1.6). Catalysed by glycerol dehydrogenase: NA23_09365.
  L-Glutamate 5-semialdehyde <=> L-Glutamate. L-Glutamate 5-semialdehyde + NAD+ + H2O <=> L-Glutamate + NADH + H+ (R00245, EC 1.2.1.88). Catalysed by 1-pyrroline-5-carboxylate dehydrogenase: pruA.
  3'-Phosphoadenylyl sulfate <=> Adenylyl sulfate. 3'-Phosphoadenylyl sulfate + H2O <=> Adenylyl sulfate + Orthophosphate (R00508, EC 3.1.3.7). Catalysed by bifunctional oligoribonuclease and PAP phosphatase NrnA: NA23_03800.
  UDP-L-arabinose <=> UDP-L-arabinofuranose (R09009, EC 5.4.99.9). Catalysed by UDP-galactopyranose mutase: glf.
  Lactose <=> alpha-D-Glucose + D-Galactose. Lactose + H2O <=> alpha-D-Glucose + D-Galactose (R01678, EC 3.2.1.23). Catalysed by beta-galactosidase: NA23_08965.
  Raffinose <=> Sucrose. Raffinose + H2O <=> D-Galactose + Sucrose (R01103, EC 3.2.1.22). Catalysed by alpha-galactosidase: NA23_04150.
  Melibiose <=> D-Glucose. Melibiose + H2O <=> D-Galactose + D-Glucose (R01101, EC 3.2.1.22). Catalysed by alpha-galactosidase: NA23_04150.
  D-Gal alpha 1->6D-Gal alpha 1->6D-Glucose <=> D-Galactose. D-Gal alpha 1->6D-Gal alpha 1->6D-Glucose + H2O <=> D-Galactose + Melibiose (R05549, EC 3.2.1.22). Catalysed by alpha-galactosidase: NA23_04150.
  Raffinose <=> Stachyose. Stachyose + H2O <=> Raffinose + D-Galactose (R03634, EC 3.2.1.22). Catalysed by alpha-galactosidase: NA23_04150.
  sn-Glycerol 3-phosphate <=> Glycerone phosphate. sn-Glycerol 3-phosphate + NAD+ <=> Glycerone phosphate + NADH + H+ (R00842, EC 1.1.1.94). Catalysed by glycerol-3-phosphate dehydrogenase (NAD(P)+): NA23_06395.
  sn-Glycerol 3-phosphate <=> Glycerone phosphate. sn-Glycerol 3-phosphate + NADP+ <=> Glycerone phosphate + NADPH + H+ (R00844, EC 1.1.1.94). Catalysed by glycerol-3-phosphate dehydrogenase (NAD(P)+): NA23_06395.
  sn-Glycerol 3-phosphate <=> Glycerol. ATP + Glycerol <=> ADP + sn-Glycerol 3-phosphate (R00847, EC 2.7.1.30). Catalysed by glycerol kinase: glpK (NA23_01150).
  sn-Glycerol 3-phosphate <=> Glycerone phosphate. sn-Glycerol 3-phosphate + FAD <=> Glycerone phosphate + FADH2 (R00848, EC 1.1.5.3). Catalysed by glycerol-3-phosphate dehydrogenase: NA23_04790.
  sn-Glycerol 3-phosphate <=> 1-Acyl-sn-glycerol 3-phosphate. Acyl phosphate + sn-Glycerol 3-phosphate <=> 1-Acyl-sn-glycerol 3-phosphate + Orthophosphate (R12241, EC 2.3.1.275). Catalysed by acyl phosphate:glycerol-3-phosphate acyltransferase: NA23_05790, plsY (NA23_06605).
  1,2-Diacyl-sn-glycerol <=> Phosphatidate. ATP + 1,2-Diacyl-sn-glycerol <=> ADP + Phosphatidate (R02240, EC 2.7.1.107). Catalysed by diacylglycerol kinase (ATP): NA23_05615.
  [Glycine cleavage system H]-N6-octanoyl-L-lysine <=> Dihydrolipoylprotein (R12691). Catalysed by lipoyl synthase: NA23_09710; lipoyl synthase: NA23_05715.
  N-Acetyl-D-glucosamine 6-phosphate <=> D-Glucosamine 6-phosphate. N-Acetyl-D-glucosamine 6-phosphate + H2O <=> D-Glucosamine 6-phosphate + Acetate (R02059, EC 3.5.1.25). Catalysed by N-acetylglucosamine-6-phosphate deacetylase: nagA (NA23_05170).
  N-Acetyl-D-glucosamine 6-phosphate <=> N-Acetyl-D-mannosamine 6-phosphate (R02087, EC 5.1.3.9). Catalysed by N-acylglucosamine-6-phosphate 2-epimerase: NA23_05020.
  N-Acetyl-D-glucosamine 6-phosphate <=> N-Acetylmuramic acid 6-phosphate. (R)-Lactate + N-Acetyl-D-glucosamine 6-phosphate <=> N-Acetylmuramic acid 6-phosphate + H2O (R08555, EC 4.2.1.126). Catalysed by N-acetylmuramic acid 6-phosphate etherase: murQ (NA23_05115).
  Lactosylceramide <=> Globotriaosylceramide. H2O + Globotriaosylceramide <=> D-Galactose + Lactosylceramide (R05961, EC 3.2.1.22). Catalysed by alpha-galactosidase: NA23_04150.
  Globotriaosylceramide <=> Globoside. H2O + Globoside <=> N-Acetyl-D-galactosamine + Globotriaosylceramide (R05963, EC 3.2.1.52). Catalysed by hexosaminidase: NA23_01575.
  GM3 <=> GM2. GM2 + H2O <=> GM3 + N-Acetyl-D-galactosamine (R06004, EC 3.2.1.52). Catalysed by hexosaminidase: NA23_01575.
  CDP-diacylglycerol <=> Phosphatidylglycerophosphate. CDP-diacylglycerol + sn-Glycerol 3-phosphate <=> CMP + Phosphatidylglycerophosphate (R01801, EC 2.7.8.5). Catalysed by CDP-diacylglycerol---glycerol-3-phosphate 3-phosphatidyltransferase: pgsA (NA23_08170).
  D-Glucose 6-phosphate <=> D-Glucose. ATP + D-Glucose <=> ADP + D-Glucose 6-phosphate (R00299, EC 2.7.1.2). Catalysed by glucokinase: NA23_01930, NA23_05065.
  D-Glucose 6-phosphate <=> D-Fructose 6-phosphate (R00771, EC 5.3.1.9). Catalysed by glucose-6-phosphate isomerase: NA23_07595.
  D-Ornithine <=> (2R,4S)-2,4-Diaminopentanoate (R02461, EC 5.4.3.5). Catalysed by D-ornithine 4,5-aminomutase subunit beta: oraE (NA23_09995); D-ornithine 4,5-aminomutase subunit alpha: NA23_09990.
  (2R,4S)-2,4-Diaminopentanoate <=> 2-Amino-4-oxopentanoic acid. (2R,4S)-2,4-Diaminopentanoate + H2O + NAD+ <=> 2-Amino-4-oxopentanoic acid + Ammonia + NADH + H+ (R04200, EC 1.4.1.12, 1.4.1.26). Catalysed by 2,4-diaminopentanoate dehydrogenase: ord.
  (2R,4S)-2,4-Diaminopentanoate <=> 2-Amino-4-oxopentanoic acid. (2R,4S)-2,4-Diaminopentanoate + NADP+ + H2O <=> 2-Amino-4-oxopentanoic acid + NADPH + Ammonia + H+ (R04201, EC 1.4.1.12). Catalysed by 2,4-diaminopentanoate dehydrogenase: ord.
  Lactosylceramide <=> Glucosylceramide. Lactosylceramide + H2O <=> Glucosylceramide + D-Galactose (R03355, EC 3.2.1.23). Catalysed by beta-galactosidase: NA23_08965.
  Lactosylceramide sulfate <=> Gangliotriaosylceramide-II3 sulfate. Gangliotriaosylceramide-II3 sulfate + H2O <=> Lactosylceramide sulfate + N-Acetyl-D-galactosamine (R12963, EC 3.2.1.52). Catalysed by hexosaminidase: NA23_01575.
  L-Fuculose 1-phosphate <=> Glycerone phosphate. L-Fuculose 1-phosphate <=> Glycerone phosphate + (S)-Lactaldehyde (R02262, EC 4.1.2.17). Catalysed by L-fuculose-phosphate aldolase: NA23_04135.
  4-Hydroxy-2-oxoglutarate <=> Glyoxylate. 4-Hydroxy-2-oxoglutarate <=> Pyruvate + Glyoxylate (R00470, EC 4.1.3.42). Catalysed by 2-dehydro-3-deoxyphosphogluconate aldolase / (4S)-4-hydroxy-2-oxoglutarate aldolase: NA23_00780.
  L-Asparagine <=> L-Aspartate. L-Asparagine + H2O <=> L-Aspartate + Ammonia (R00485, EC 3.5.1.1). Catalysed by L-asparaginase: NA23_09525.
  L-Asparagine <=> L-Aspartate. ATP + L-Aspartate + L-Glutamine + H2O <=> AMP + Diphosphate + L-Asparagine + L-Glutamate (R00578, EC 6.3.5.4). Catalysed by asparagine synthase (glutamine-hydrolysing): asnB (NA23_00740).
  ITP <=> IMP. ITP + H2O <=> IMP + Diphosphate (R00720, EC 3.6.1.66). Catalysed by XTP/dITP diphosphohydrolase: rdgB; nucleoside triphosphate diphosphatase: mazG.
  ITP <=> IDP. ATP + IDP <=> ADP + ITP (R00722, EC 2.7.4.6). Catalysed by nucleoside-diphosphate kinase: ndk.
  Sucrose 6'-phosphate <=> UDP-glucose. UDP-glucose + D-Fructose 6-phosphate <=> UDP + Sucrose 6'-phosphate (R00766, EC 2.4.1.14). Catalysed by sucrose-phosphate synthase: NA23_02855.
  D-Ribose <=> D-Ribose 5-phosphate. ATP + D-Ribose <=> ADP + D-Ribose 5-phosphate (R01051, EC 2.7.1.15). Catalysed by ribokinase: rbsK (NA23_00860), NA23_06740.
  ADP-ribose <=> D-Ribose 5-phosphate. ADP-ribose + H2O <=> AMP + D-Ribose 5-phosphate (R01054, EC 3.6.1.13, 3.6.1.-). Catalysed by ADP-ribose diphosphatase: NA23_05200.
  Butanoylphosphate <=> Butanoyl-CoA. Butanoyl-CoA + Orthophosphate <=> CoA + Butanoylphosphate (R01174, EC 2.3.1.19). Catalysed by phosphate butyryltransferase: NA23_02030.
  Cob(I)alamin <=> Cobamide coenzyme. ATP + Cob(I)alamin <=> Triphosphate + Cobamide coenzyme (R01492, EC 2.5.1.17). Catalysed by cob(I)alamin adenosyltransferase: NA23_02145; cob(I)alamin adenosyltransferase: cobO.
  Deoxycytidine <=> dCMP. dCMP + H2O <=> Deoxycytidine + Orthophosphate (R01664, EC 3.1.3.5). Catalysed by 5'/3'-nucleotidase: surE; 5'-nucleotidase / UDP-sugar diphosphatase: NA23_04490.
  Butanoylphosphate <=> Butanoic acid. ATP + Butanoic acid <=> ADP + Butanoylphosphate (R01688, EC 2.7.2.7). Catalysed by butyrate kinase: buk (NA23_02025), buk (NA23_02035).
  Butanoic acid <=> Butanoyl-CoA. Butanoyl-CoA + Acetate <=> Butanoic acid + Acetyl-CoA (R01179, EC 2.8.3.8). Catalysed by acetate CoA/acetoacetate CoA-transferase alpha subunit: atoD; acetate CoA/acetoacetate CoA-transferase beta subunit: NA23_03000.
  (R)-S-Lactoylglutathione <=> (R)-Lactate. (R)-S-Lactoylglutathione + H2O <=> Glutathione + (R)-Lactate (R01736, EC 3.1.2.6). Catalysed by hydroxyacylglutathione hydrolase: NA23_03270.
  (S)-Lactaldehyde <=> Methylglyoxal. (S)-Lactaldehyde + NAD+ <=> Methylglyoxal + NADH + H+ (R10715, EC 1.1.1.6). Catalysed by glycerol dehydrogenase: NA23_09365.
  Nicotinamide-beta-riboside <=> Nicotinamide. Nicotinamide-beta-riboside + Orthophosphate <=> Nicotinamide + alpha-D-Ribose 1-phosphate (R02294, EC 2.4.2.1). Catalysed by purine-nucleoside phosphorylase: NA23_00965, NA23_03805.
  Nicotinamide-beta-riboside <=> Nicotinamide D-ribonucleotide. Nicotinamide D-ribonucleotide + H2O <=> Nicotinamide-beta-riboside + Orthophosphate (R02323, EC 3.1.3.5). Catalysed by 5'/3'-nucleotidase: surE; 5'-nucleotidase / UDP-sugar diphosphatase: NA23_04490.
  Nicotinamide D-ribonucleotide <=> NAD+. NAD+ + H2O <=> AMP + Nicotinamide D-ribonucleotide (R00103, EC 3.6.1.9). Catalysed by nucleoside triphosphate diphosphatase: mazG.
  Nicotinamide D-ribonucleotide <=> NAD+. ATP + Nicotinamide D-ribonucleotide <=> Diphosphate + NAD+ (R00137, EC 2.7.7.18). Catalysed by nicotinate-nucleotide adenylyltransferase: nadD.
  Deoxycytidine <=> Deoxyuridine. Deoxycytidine + H2O <=> Deoxyuridine + Ammonia (R02485, EC 3.5.4.5). Catalysed by cytidine deaminase: NA23_05585.
  Deoxyuridine <=> dUMP. ATP + Deoxyuridine <=> ADP + dUMP (R02099, EC 2.7.1.21). Catalysed by thymidine kinase: NA23_04960.
  Deoxyuridine <=> dUMP. dUMP + H2O <=> Deoxyuridine + Orthophosphate (R02102, EC 3.1.3.5). Catalysed by 5'/3'-nucleotidase: surE; 5'-nucleotidase / UDP-sugar diphosphatase: NA23_04490.
  Deoxyuridine <=> Uracil. Deoxyuridine + Orthophosphate <=> Uracil + 2-Deoxy-D-ribose 1-phosphate (R02484, EC 2.4.2.2, 2.4.2.1). Catalysed by pyrimidine-nucleoside phosphorylase: NA23_00405; purine-nucleoside phosphorylase: NA23_00965, NA23_03805.
  beta-D-Fructose 6-phosphate <=> alpha-D-Glucose 6-phosphate. alpha-D-Glucose 6-phosphate <=> beta-D-Fructose 6-phosphate (R02740, EC 5.3.1.9). Catalysed by glucose-6-phosphate isomerase: NA23_07595.
  2-Deoxy-D-ribose 5-phosphate <=> D-Glyceraldehyde 3-phosphate. 2-Deoxy-D-ribose 5-phosphate <=> D-Glyceraldehyde 3-phosphate + Acetaldehyde (R01066, EC 4.1.2.4). Catalysed by deoxyribose-phosphate aldolase: deoC (NA23_00305).
  2-Deoxy-D-ribose 5-phosphate <=> Deoxyribose. 2-Deoxy-D-ribose 5-phosphate + ADP <=> Deoxyribose + ATP (R02750, EC 2.7.1.15). Catalysed by ribokinase: rbsK, NA23_06740.
  3-Oxoacyl-[acyl-carrier protein] <=> (3R)-3-Hydroxyacyl-[acyl-carrier protein]. (3R)-3-Hydroxyacyl-[acyl-carrier protein] + NADP+ <=> 3-Oxoacyl-[acyl-carrier protein] + NADPH + H+ (R02767, EC 1.1.1.100). Catalysed by 3-oxoacyl-[acyl-carrier protein] reductase: NA23_01205, fabG.
  (3R)-3-Hydroxyacyl-[acyl-carrier protein] <=> trans-2,3-Dehydroacyl-[acyl-carrier protein]. (3R)-3-Hydroxyacyl-[acyl-carrier protein] <=> trans-2,3-Dehydroacyl-[acyl-carrier protein] + H2O (R10208, EC 4.2.1.59). Catalysed by 3-hydroxyacyl-[acyl-carrier-protein] dehydratase: fabZ.
  UDP-N-acetylmuramoyl-L-alanine <=> UDP-N-acetylmuramoyl-L-alanyl-D-glutamate. ATP + UDP-N-acetylmuramoyl-L-alanine + D-Glutamate <=> ADP + Orthophosphate + UDP-N-acetylmuramoyl-L-alanyl-D-glutamate (R02783, EC 6.3.2.9). Catalysed by UDP-N-acetylmuramoylalanine--D-glutamate ligase: murD (NA23_09650).
  UDP-N-acetylmuramoyl-L-alanyl-gamma-D-glutamyl-L-lysine <=> UDPMurNAc(oyl-L-Ala-D-gamma-Glu-L-Lys-D-Ala-D-Ala). ATP + UDP-N-acetylmuramoyl-L-alanyl-gamma-D-glutamyl-L-lysine + D-Alanyl-D-alanine <=> ADP + Orthophosphate + UDPMurNAc(oyl-L-Ala-D-gamma-Glu-L-Lys-D-Ala-D-Ala) (R04573, EC 6.3.2.10). Catalysed by UDP-N-acetylmuramoyl-tripeptide--D-alanyl-D-alanine ligase: murF.
  UDPMurNAc(oyl-L-Ala-D-gamma-Glu-L-Lys-D-Ala-D-Ala) <=> MurAc(oyl-L-Ala-D-gamma-Glu-L-Lys-D-Ala-D-Ala)-diphospho-undecaprenol. UDPMurNAc(oyl-L-Ala-D-gamma-Glu-L-Lys-D-Ala-D-Ala) + di-trans,poly-cis-Undecaprenyl phosphate <=> UMP + MurAc(oyl-L-Ala-D-gamma-Glu-L-Lys-D-Ala-D-Ala)-diphospho-undecaprenol (R05629, EC 2.7.8.13). Catalysed by phospho-N-acetylmuramoyl-pentapeptide-transferase: mraY.
  MurAc(oyl-L-Ala-D-gamma-Glu-L-Lys-D-Ala-D-Ala)-diphospho-undecaprenol <=> Undecaprenyl-diphospho-N-acetylmuramoyl-(N-acetylglucosamine)-L-alanyl-gamma-D-glutamyl-L-lysyl-D-alanyl-D-alanine. MurAc(oyl-L-Ala-D-gamma-Glu-L-Lys-D-Ala-D-Ala)-diphospho-undecaprenol + UDP-N-acetyl-alpha-D-glucosamine <=> Undecaprenyl-diphospho-N-acetylmuramoyl-(N-acetylglucosamine)-L-alanyl-gamma-D-glutamyl-L-lysyl-D-alanyl-D-alanine + UDP (R05662, EC 2.4.1.227). Catalysed by UDP-N-acetylglucosamine--N-acetylmuramyl-(pentapeptide) pyrophosphoryl-undecaprenol N-acetylglucosamine transferase: NA23_09490.
  XTP <=> Xanthosine 5'-phosphate. XTP + H2O <=> Xanthosine 5'-phosphate + Diphosphate (R02720, EC 3.6.1.66). Catalysed by XTP/dITP diphosphohydrolase: rdgB.
  Pantetheine <=> Pantetheine 4'-phosphate. ATP + Pantetheine <=> ADP + Pantetheine 4'-phosphate (R02971, EC 2.7.1.33). Catalysed by type III pantothenate kinase: NA23_07365.
  3-Mercaptolactate <=> Mercaptopyruvate. 3-Mercaptolactate + NAD+ <=> Mercaptopyruvate + NADH + H+ (R03104, EC 1.1.1.27). Catalysed by L-lactate dehydrogenase: NA23_07165.
  UDP-N-acetylmuramoyl-L-alanine <=> UDP-N-acetylmuramate. ATP + UDP-N-acetylmuramate + L-Alanine <=> ADP + Orthophosphate + UDP-N-acetylmuramoyl-L-alanine (R03193, EC 6.3.2.8). Catalysed by UDP-N-acetylmuramate--alanine ligase: murC (NA23_09495).
  2',3'-Cyclic AMP <=> 3'-AMP. 2',3'-Cyclic AMP + H2O <=> 3'-AMP (R03537, EC 3.1.4.16). Catalysed by 2',3'-cyclic-nucleotide 2'-phosphodiesterase / 3'-nucleotidase: NA23_04955, NA23_05740.
  3'-AMP <=> Adenosine. 3'-AMP + H2O <=> Adenosine + Orthophosphate (R01562, EC 3.1.3.6). Catalysed by 2',3'-cyclic-nucleotide 2'-phosphodiesterase / 3'-nucleotidase: NA23_04955, NA23_05740; 5'/3'-nucleotidase: surE.
  2',3'-Cyclic UMP <=> 3'-UMP. 2',3'-Cyclic UMP + H2O <=> 3'-UMP (R03538, EC 3.1.4.16). Catalysed by 2',3'-cyclic-nucleotide 2'-phosphodiesterase / 3'-nucleotidase: NA23_04955, NA23_05740.
  3'-UMP <=> Uridine. 3'-UMP + H2O <=> Uridine + Orthophosphate (R01877, EC 3.1.3.6). Catalysed by 2',3'-cyclic-nucleotide 2'-phosphodiesterase / 3'-nucleotidase: NA23_04955, NA23_05740; 5'/3'-nucleotidase: surE.
  Carbamate <=> Carbamoyl phosphate. ATP + Carbamate <=> ADP + Carbamoyl phosphate (R01395, EC 2.7.2.2). Catalysed by carbamate kinase: arcC.
  D-Allose 6-phosphate <=> D-Allulose 6-phosphate (R09030, EC 5.3.1.6). Catalysed by ribose 5-phosphate isomerase B: rpiB, NA23_06135.
  L-Selenocysteine <=> L-Alanine + Hydrogen selenide. L-Selenocysteine + Reduced acceptor <=> Hydrogen selenide + L-Alanine + Acceptor (R03599, EC 4.4.1.16). Catalysed by cysteine desulfurase / selenocysteine lyase: NA23_08315.
  Glutaminyl-tRNA <=> L-Glutamyl-tRNA(Gln). Glutaminyl-tRNA + L-Glutamate + Orthophosphate + ADP <=> L-Glutamyl-tRNA(Gln) + L-Glutamine + ATP + H2O (R03905, EC 6.3.5.7). Catalysed by aspartyl-tRNA(Asn)/glutamyl-tRNA(Gln) amidotransferase subunit A: gatA (NA23_09465); aspartyl-tRNA(Asn)/glutamyl-tRNA(Gln) amidotransferase subunit B: gatB (NA23_09470); aspartyl-tRNA(Asn)/glutamyl-tRNA(Gln) amidotransferase subunit C: gatC (NA23_00290).
  L-Glutamyl-tRNA(Gln) <=> L-Glutamate. ATP + L-Glutamate + tRNA(Gln) <=> AMP + Diphosphate + L-Glutamyl-tRNA(Gln) (R03651, EC 6.1.1.24). Catalysed by nondiscriminating glutamyl-tRNA synthetase: gltX.
  2',3'-Cyclic CMP <=> 3'-CMP. 2',3'-Cyclic CMP + H2O <=> 3'-CMP (R03929, EC 3.1.4.16). Catalysed by 2',3'-cyclic-nucleotide 2'-phosphodiesterase / 3'-nucleotidase: NA23_04955, NA23_05740.
  3'-CMP <=> Cytidine. 3'-CMP + H2O <=> Cytidine + Orthophosphate (R02370, EC 3.1.3.6). Catalysed by 2',3'-cyclic-nucleotide 2'-phosphodiesterase / 3'-nucleotidase: NA23_04955, NA23_05740; 5'/3'-nucleotidase: surE.
  Globoside <=> alpha-D-Galactosyl-(1->4)-beta-D-galactosyl-(1->4)-beta-D-glucosyl-(1<->1)-ceramide. alpha-D-Galactosyl-(1->4)-beta-D-galactosyl-(1->4)-beta-D-glucosyl-(1<->1)-ceramide + N-Acetyl-D-galactosamine <=> Globoside + H2O (R04184, EC 3.2.1.52). Catalysed by hexosaminidase: NA23_01575.
  alpha-D-Galactosyl-(1->4)-beta-D-galactosyl-(1->4)-beta-D-glucosyl-(1<->1)-ceramide <=> Lactosylceramide. alpha-D-Galactosyl-(1->4)-beta-D-galactosyl-(1->4)-beta-D-glucosyl-(1<->1)-ceramide + H2O <=> D-Galactose + Lactosylceramide (R03618, EC 3.2.1.22). Catalysed by alpha-galactosidase: NA23_04150.
  2-Methylbut-2-enoyl-CoA <=> (S)-2-Methylbutanoyl-CoA. (S)-2-Methylbutanoyl-CoA + Acceptor <=> 2-Methylbut-2-enoyl-CoA + Reduced acceptor (R03172, EC 1.3.8.1). Catalysed by butyryl-CoA dehydrogenase: NA23_05750.
  N-Acetyl-D-galactosaminyl-(N-acetylneuraminyl)-D-galactosyl-D-glucosylceramide <=> GM3. N-Acetyl-D-galactosaminyl-(N-acetylneuraminyl)-D-galactosyl-D-glucosylceramide + H2O <=> GM3 + N-Acetyl-D-galactosamine (R04586, EC 3.2.1.52). Catalysed by hexosaminidase: NA23_01575.
  L-Selenocystathionine <=> Selenohomocysteine. L-Selenocystathionine + H2O <=> Selenohomocysteine + Ammonia + Pyruvate (R04941, EC 4.4.1.13). Catalysed by cysteine-S-conjugate beta-lyase: NA23_01565.
  Selenohomocysteine <=> L-Selenomethionine. Selenohomocysteine + 5-Methyltetrahydropteroyltri-L-glutamate <=> L-Selenomethionine + Tetrahydropteroyltri-L-glutamate (R09365, EC 2.1.1.13). Catalysed by 5-methyltetrahydrofolate--homocysteine methyltransferase: NA23_04810.
  L-Selenomethionine <=> Selenomethionyl-tRNA(Met). ATP + L-Selenomethionine + tRNA(Met) <=> AMP + Diphosphate + Selenomethionyl-tRNA(Met) (R04773, EC 6.1.1.10). Catalysed by methionyl-tRNA synthetase: metG (NA23_04950).
  GA2 <=> Lactosylceramide. GA2 + H2O <=> Lactosylceramide + N-Acetyl-D-galactosamine (R03492, EC 3.2.1.52). Catalysed by hexosaminidase: NA23_01575.
  2',3'-Cyclic GMP <=> Guanosine 3'-phosphate. 2',3'-Cyclic GMP + H2O <=> Guanosine 3'-phosphate (R05135, EC 3.1.4.16). Catalysed by 2',3'-cyclic-nucleotide 2'-phosphodiesterase / 3'-nucleotidase: NA23_04955, NA23_05740.
  Guanosine 3'-phosphate <=> Guanosine. Guanosine 3'-phosphate + H2O <=> Guanosine + Orthophosphate (R02148, EC 3.1.3.6). Catalysed by 2',3'-cyclic-nucleotide 2'-phosphodiesterase / 3'-nucleotidase: NA23_04955, NA23_05740; 5'/3'-nucleotidase: surE.
  Linamarin <=> Acetone cyanohydrin. Linamarin + H2O <=> Acetone cyanohydrin + beta-D-Glucose (R10040, EC 3.2.1.21). Catalysed by beta-glucosidase: NA23_02495, NA23_03895, bglX; beta-glucosidase: NA23_00190.
  Maltose 6'-phosphate <=> Maltose. Maltose 6'-phosphate + H2O <=> Maltose + Orthophosphate (R10486, EC 3.1.3.90). Catalysed by maltose 6'-phosphate phosphatase: NA23_08565.
  Propane-1,2-diol <=> Hydroxyacetone. Propane-1,2-diol + NAD+ <=> Hydroxyacetone + NADH + H+ (R10717, EC 1.1.1.6). Catalysed by glycerol dehydrogenase: NA23_09365.
  (S)-2-Aminobutanoate <=> 2-Oxobutanoate. (S)-2-Aminobutanoate + 2-Oxoglutarate <=> 2-Oxobutanoate + L-Glutamate (R10991, EC 2.6.1.42). Catalysed by branched-chain amino acid aminotransferase: NA23_05395.
  Acyl-[acyl-carrier protein] <=> Acyl phosphate. Acyl-[acyl-carrier protein] + Orthophosphate <=> Acyl phosphate + Acyl-carrier protein (R12240, EC 2.3.1.274). Catalysed by phosphate acyltransferase: plsX (NA23_05305).
  Daidzin <=> Daidzein. Daidzin + H2O <=> Daidzein + beta-D-Glucose (R13051, EC 3.2.1.21). Catalysed by beta-glucosidase: NA23_02495, NA23_03895, bglX; beta-glucosidase: NA23_00190.
  Acyl-[acyl-carrier protein] + Malonyl-[acyl-carrier protein] <=> 3-Oxoacyl-[acyl-carrier protein] + CO2 + Acyl-carrier protein (R02768, EC 2.3.1.179). Catalysed by 3-oxoacyl-[acyl-carrier-protein] synthase II: fabF.

Other genes on the map:
  atpB (NA23_03565): F0F1 ATP synthase subunit A [K02108]
  atpF (NA23_03555): F0F1 ATP synthase subunit B [K02109]
  NA23_03560: F0F1 ATP synthase subunit C [K02110]
  atpA (NA23_03545): F0F1 ATP synthase subunit alpha [K02111; EC 7.1.2.2, 7.2.2.1]
  atpD (NA23_03535): F0F1 ATP synthase subunit beta [K02112; EC 7.1.2.2, 7.2.2.1]
  NA23_03550: F0F1 ATP synthase subunit delta [K02113]
  NA23_03530: F0F1 ATP synthase subunit epsilon [K02114]
  atpG (NA23_03540): ATP synthase F1 subunit gamma [K02115]
  NA23_10415: penicillin-binding protein 2 [K03587; EC 3.4.16.4]
  NA23_05640: transglycosylase domain-containing protein [K05366; EC 2.4.99.28, 3.4.16.4]
  NA23_07200: peptidoglycan glycosyltransferase [K05515; EC 3.4.16.4]
  NA23_08135: D-alanyl-D-alanine carboxypeptidase [K07259; EC 3.4.16.4, 3.4.21.-]
  NA23_06145: alpha-glucosidase [K15922; EC 3.2.1.199]
  NA23_05155: beta-lactamase family protein [K21469; EC 3.4.16.4]

The pathway described above: Metabolic pathways - Fervidobacterium islandicum
KEGG pathway fia01100

Modules complete in this genome:
  Cysteine biosynthesis, serine => cysteine (M00021)
  De novo purine biosynthesis, PRPP + glutamine => IMP (M00048)
  Adenine ribonucleotide biosynthesis, IMP => ADP,ATP (M00049)
  Guanine ribonucleotide biosynthesis, IMP => GDP,GTP (M00050)
  Pyrimidine ribonucleotide biosynthesis, UMP => UDP/UTP,CDP/CTP (M00052)
  C1-unit interconversion, prokaryotes (M00140)
  Histidine degradation, histidine => N-formiminoglutamate => glutamate (M00045)
  Glycolysis, core module involving three-carbon compounds (M00002)
  Gluconeogenesis, oxaloacetate => fructose-6P (M00003)
  PRPP biosynthesis, ribose-5P => PRPP (M00005)
  Glycolysis (Embden-Meyerhof pathway), glucose => pyruvate (M00001)
  NAD biosynthesis, aspartate => quinolinate => NAD (M00115)
  Pentose phosphate pathway, non-oxidative phase, fructose-6P => ribose-5P (M00007)
  Proline biosynthesis, glutamate => proline (M00015)
  Coenzyme A biosynthesis, pantothenate => CoA (M00120)
  Glycine cleavage system (M00621)
  Galactose degradation, Leloir pathway, galactose => alpha-D-glucose-1P (M00632)
  UDP-Gal biosynthesis, Gal => UDP-Gal (M00554)
  F-type ATPase, prokaryotes and chloroplasts (M00157)
  Phosphate acetyltransferase-acetate kinase pathway, acetyl-CoA => acetate (M00579)
  Fatty acid biosynthesis, elongation (M00083)
  Pyruvate oxidation, pyruvate => acetyl-CoA (M00307)
  Glycogen biosynthesis, glucose-1P => glycogen/starch (M00854)
  UDP-L-FucNAc biosynthesis, UDP-GlcNAc => UDP-L-FucNAc (M00923)
  UDP-GlcNAc biosynthesis, prokaryotes, Fru-6P => UDP-GlcNAc (M00909)
  Pyridoxal phosphate biosynthesis, R5P + glyceraldehyde-3P + glutamine => pyridoxal-P (M00916)
  UDP-MurNAc biosynthesis, Fru-6P => UDP-MurNAc (M00995)
  UDP-Galf biosynthesis, UDP-Glc => UDP-Galf (M01004)
